De Novo Triacylglycerol Biosynthesis TG(20:3(8Z,11Z,14Z)/20:3(5Z,8Z,11Z)/20:4(5Z,8Z,11Z,14Z)) (SMP0160676)

Organism: Bos taurus
Category: Metabolite Pathway / Metabolic
Propagated by homology from SMP0035112

Summary:
A triglyceride (TG, triacylglycerol, TAG, or triacylglyceride) is an ester derived from glycerol and three fatty acids. Triglycerides are the main constituents of body fat in humans and other animals, as well as vegetable fat. They are also present in the blood to enable the bidirectional transference of adipose fat and blood glucose from the liver, and are a major component of human skin oils. (Wikipedia) De novo biosynthesis of triglycerides is also known as the phosphatidic acid pathway, and it is mainly associated with the liver and adipose tissue. All membrane-localized enzymes are coloured dark green in the image. First, dihydroxyacetone phosphate (or glycerone phosphate) from glycolysis is used by the cytosolic enzyme glycerol-3-phosphate dehydrogenase [NAD(+)] to synthesize sn-glycerol 3-phosphate. Second, the mitochondrial outer membrane enzyme glycerol-3-phosphate acyltransferase esterifies an acyl-group to the sn-1 position of sn-glycerol 3-phosphate to form 1-acyl-sn-glycerol 3-phosphate (lysophosphatidic acid or LPA). The next three steps are localized to the endoplasmic reticulum membrane. The enzyme 1-acyl-sn-glycerol-3-phosphate acyltransferase converts LPA into phosphatidic acid (1,2-diacyl-sn-glycerol 3-phosphate) by esterifying an acyl-group to the sn-2 position of the glycerol backbone. Next, magnesium-dependent phosphatidate phosphatase catalyzes the conversion of phosphatidic acid into diacylglycerol. Last, the enzyme diacylglycerol O-acyltransferase synthesizes triacylglycerol from diacylglycerol and a fatty acyl-CoA.

Proteins:
Glycerol-3-phosphate dehydrogenase [NAD(+)], cytoplasmic (GPD1, Q5EA88)

Metabolites:
Arachidonyl-CoA; Coenzyme A; DG(20:3(8Z,11Z,14Z)/20:3(5Z,8Z,11Z)/0:0); Dihomo-γ-Linolenoyl-CoA; Dihydroxyacetone phosphate; Glycerol 3-phosphate; Hydrogen Ion; LysoPA(20:3(8Z,11Z,14Z)/0:0); Meadoyl-CoA; NAD; NADH; PA(20:3(8Z,11Z,14Z)/20:3(5Z,8Z,11Z)); Phosphate; TG(20:3(8Z,11Z,14Z)/20:3(5Z,8Z,11Z)/20:4(5Z,8Z,11Z,14Z)); Water

Reactions among these elements:
1. Dihydroxyacetone phosphate + NADH => Glycerol 3-phosphate + NAD; enzyme: Glycerol-3-phosphate dehydrogenase [NAD(+)], cytoplasmic (GPD1)
2. Dihomo-γ-Linolenoyl-CoA + Glycerol 3-phosphate => Coenzyme A + LysoPA(20:3(8Z,11Z,14Z)/0:0); enzyme: Glycerol-3-phosphate acyltransferase (GNPAT)
3. LysoPA(20:3(8Z,11Z,14Z)/0:0) + Meadoyl-CoA => Coenzyme A + PA(20:3(8Z,11Z,14Z)/20:3(5Z,8Z,11Z)); enzyme: 1-Acyl-sn-glycerol-3-phosphate acyltransferase
4. PA(20:3(8Z,11Z,14Z)/20:3(5Z,8Z,11Z)) + Water => DG(20:3(8Z,11Z,14Z)/20:3(5Z,8Z,11Z)/0:0) + Phosphate; enzyme: Phosphatidate phosphatase
5. DG(20:3(8Z,11Z,14Z)/20:3(5Z,8Z,11Z)/0:0) + Arachidonyl-CoA => TG(20:3(8Z,11Z,14Z)/20:3(5Z,8Z,11Z)/20:4(5Z,8Z,11Z,14Z)) + Coenzyme A; enzyme: Diacylglycerol O-acyltransferase

References:
PMID 16305752, PMID 16276094, PMID 11860120, PMID 19393038, PMID 11827942, PMID 12077321